Path2Models BMID000000141155: Novobiocin biosynthesis
Organism: Burkholderia cenocepacia (strain HI2424)
2 reactions and 6 genes.
The model assigns no subsystems; reactions are grouped by the KEGG pathway of their KEGG reaction, so a group may be only a fragment of its pathway. Arrows are two-way because the pipeline did not curate directions.

reaction | equation | compartment | EC | gene rule | PMID
L-tyrosine:2-oxoglutarate aminotransferase | 2-oxoglutarate + L-tyrosine zwitterion <-> 3-(4-hydroxyphenyl)pyruvate + L-glutamate | intracellular | 2.6.1.1, 2.6.1.5, 2.6.1.57, 2.6.1.9 | Bcen2424_0426 or Bcen2424_2805 or Bcen2424_2211 or Bcen2424_4350 | -
Prephenate:NAD+ oxidoreductase(decarboxylating) | prephenate + NAD(+) <-> NADH(2-) + CO(2) + 3-(4-hydroxyphenyl)pyruvate | intracellular | 1.3.1.12, 1.3.1.43, 1.3.1.52 | Bcen2424_1044 or MetaCyc_GHR7_1075_MONOMER | -

Genes: Bcen2424_0426, Bcen2424_2805, Bcen2424_2211, Bcen2424_4350, Bcen2424_1044, MetaCyc_GHR7_1075_MONOMER